Model Exported from COBRA Toolbox (hongzhonglu/yeast_GEM_multi_omics_analysis): Sphingolipid metabolism
Organism: Saccharomyces cerevisiae S288C
75 reactions and 7 genes.

1. dihydroceramidase (r_0340)
   lignoceric acid + sphinganine <-> ceramide-1 (C24) + H2O  (cytoplasm)
   Genes: YDC1 [YPL087W]
   Note: model.S(611,297) curated (PR #222)

2. ceramide-1 hydroxylase (24C) (r_0259)
   ceramide-1 (C24) + H+ + NADPH + oxygen -> ceramide-2 (C24) + H2O + NADP(+)  (cytoplasm)
   Genes: SUR2 [YDR297W]

3. ceramide-3 synthase (24C) (r_0267)
   ceramide-2 (C24) + H+ + NADPH + oxygen -> ceramide-3 (C24) + H2O + NADP(+)  (cytoplasm)
   Genes: SCS7 [YMR272C]

4. ceramide-4 synthase (24C) (r_0269)
   ceramide-3 (C24) + H+ + NADPH + oxygen -> ceramide-4 (C24) + H2O + NADP(+)  (cytoplasm)
   Genes: SCS7 [YMR272C]

5. ceramide-1 hydroxylase (24C) (r_0260)
   ceramide-1 (C24) + H+ + NADPH + oxygen -> ceramide-2' (C24) + H2O + NADP(+)  (cytoplasm)
   Genes: SCS7 [YMR272C]

6. dihydroceramidase (r_0341)
   cerotic acid + sphinganine <-> ceramide-1 (C26) + H2O  (cytoplasm)
   Genes: YDC1 [YPL087W]
   Note: model.S(611,298) curated (PR #222)

7. ceramide-1 hydroxylase (26C) (r_0261)
   ceramide-1 (C26) + H+ + NADPH + oxygen -> ceramide-2 (C26) + H2O + NADP(+)  (cytoplasm)
   Genes: SUR2 [YDR297W]

8. ceramide-3 synthase (26C) (r_0268)
   ceramide-2 (C26) + H+ + NADPH + oxygen -> ceramide-3 (C26) + H2O + NADP(+)  (cytoplasm)
   Genes: SCS7 [YMR272C]

9. ceramide-4 synthase (26C) (r_0270)
   ceramide-3 (C26) + H+ + NADPH + oxygen -> ceramide-4 (C26) + H2O + NADP(+)  (cytoplasm)
   Genes: SCS7 [YMR272C]

10. ceramide-1 hydroxylase (26C) (r_0262)
   ceramide-1 (C26) + H+ + NADPH + oxygen -> ceramide-2' (C26) + H2O + NADP(+)  (cytoplasm)
   Genes: SCS7 [YMR272C]

11. IPS phospholipase C (r_0596)
   H2O + mannosylinositol phosphorylceramide A (C24) -> ceramide-1 (C24) + mannose-1D-myo-inositol 1-phosphate  (cytoplasm)
   Genes: ISC1 [YER019W]

12. IPS phospholipase C (r_0597)
   H2O + mannosylinositol phosphorylceramide A (C26) -> ceramide-1 (C26) + mannose-1D-myo-inositol 1-phosphate  (cytoplasm)
   Genes: ISC1 [YER019W]

13. IPS phospholipase C (r_0598)
   H2O + mannosylinositol phosphorylceramide B' (C24) -> ceramide-2' (C24) + mannose-1D-myo-inositol 1-phosphate  (cytoplasm)
   Genes: ISC1 [YER019W]

14. IPS phospholipase C (r_0599)
   H2O + mannosylinositol phosphorylceramide B' (C26) -> ceramide-2' (C26) + mannose-1D-myo-inositol 1-phosphate  (cytoplasm)
   Genes: ISC1 [YER019W]

15. IPS phospholipase C (r_0600)
   H2O + mannosylinositol phosphorylceramide B (C24) -> ceramide-2 (C24) + mannose-1D-myo-inositol 1-phosphate  (cytoplasm)
   Genes: ISC1 [YER019W]

16. IPS phospholipase C (r_0601)
   H2O + mannosylinositol phosphorylceramide B (C26) -> ceramide-2 (C26) + mannose-1D-myo-inositol 1-phosphate  (cytoplasm)
   Genes: ISC1 [YER019W]

17. IPS phospholipase C (r_0602)
   H2O + mannosylinositol phosphorylceramide C (C24) -> ceramide-3 (C24) + mannose-1D-myo-inositol 1-phosphate  (cytoplasm)
   Genes: ISC1 [YER019W]

18. IPS phospholipase C (r_0603)
   H2O + mannosylinositol phosphorylceramide C (C26) -> ceramide-3 (C26) + mannose-1D-myo-inositol 1-phosphate  (cytoplasm)
   Genes: ISC1 [YER019W]

19. IPS phospholipase C (r_0604)
   H2O + mannosylinositol phosphorylceramide D (C24) -> ceramide-4 (C24) + mannose-1D-myo-inositol 1-phosphate  (cytoplasm)
   Genes: ISC1 [YER019W]

20. IPS phospholipase C (r_0605)
   H2O + mannosylinositol phosphorylceramide D (C26) -> ceramide-4 (C26) + mannose-1D-myo-inositol 1-phosphate  (cytoplasm)
   Genes: ISC1 [YER019W]

21. IPS phospholipase C (r_0606)
   H2O + inositol phosphomannosylinositol phosphoceramide A (C24) -> ceramide-1 (C24) + mannose-(1D-myo-inositol 1-phosphate)2  (cytoplasm)
   Genes: ISC1 [YER019W]

22. IPS phospholipase C (r_0607)
   H2O + inositol phosphomannosylinositol phosphoceramide A (C26) -> ceramide-1 (C26) + mannose-(1D-myo-inositol 1-phosphate)2  (cytoplasm)
   Genes: ISC1 [YER019W]

23. IPS phospholipase C (r_0608)
   H2O + inositol phosphomannosylinositol phosphoceramide B' (C24) -> ceramide-2' (C24) + mannose-(1D-myo-inositol 1-phosphate)2  (cytoplasm)
   Genes: ISC1 [YER019W]

24. IPS phospholipase C (r_0609)
   H2O + inositol phosphomannosylinositol phosphoceramide B' (C26) -> ceramide-2' (C26) + mannose-(1D-myo-inositol 1-phosphate)2  (cytoplasm)
   Genes: ISC1 [YER019W]

25. IPS phospholipase C (r_0610)
   H2O + inositol phosphomannosylinositol phosphoceramide B (C24) -> ceramide-2 (C24) + mannose-(1D-myo-inositol 1-phosphate)2  (cytoplasm)
   Genes: ISC1 [YER019W]

26. IPS phospholipase C (r_0611)
   H2O + inositol phosphomannosylinositol phosphoceramide B (C26) -> ceramide-2 (C26) + mannose-(1D-myo-inositol 1-phosphate)2  (cytoplasm)
   Genes: ISC1 [YER019W]

27. IPS phospholipase C (r_0612)
   H2O + inositol phosphomannosylinositol phosphoceramide C (C24) -> ceramide-3 (C24) + mannose-(1D-myo-inositol 1-phosphate)2  (cytoplasm)
   Genes: ISC1 [YER019W]

28. IPS phospholipase C (r_0613)
   H2O + inositol phosphomannosylinositol phosphoceramide C (C26) -> ceramide-3 (C26) + mannose-(1D-myo-inositol 1-phosphate)2  (cytoplasm)
   Genes: ISC1 [YER019W]

29. IPS phospholipase C (r_0614)
   H2O + inositol phosphomannosylinositol phosphoceramide D (C24) -> ceramide-4 (C24) + mannose-(1D-myo-inositol 1-phosphate)2  (cytoplasm)
   Genes: ISC1 [YER019W]

30. IPS phospholipase C (r_0615)
   H2O + inositol phosphomannosylinositol phosphoceramide D (C26) -> ceramide-4 (C26) + mannose-(1D-myo-inositol 1-phosphate)2  (cytoplasm)
   Genes: ISC1 [YER019W]

31. IPS phospholipase C (r_0616)
   H2O + inositol-P-ceramide A (C24) -> 1D-myo-inositol 3-phosphate + ceramide-1 (C24) + 2 H+  (cytoplasm)
   Genes: ISC1 [YER019W]
   Note: model.S(606,481) curated (PR #222)

32. IPS phospholipase C (r_0617)
   H2O + inositol-P-ceramide A (C26) -> 1D-myo-inositol 3-phosphate + ceramide-1 (C26) + 2 H+  (cytoplasm)
   Genes: ISC1 [YER019W]
   Note: model.S(606,482) curated (PR #222)

33. IPS phospholipase C (r_0618)
   H2O + inositol-P-ceramide B' (C24) -> 1D-myo-inositol 3-phosphate + ceramide-2' (C24) + 2 H+  (cytoplasm)
   Genes: ISC1 [YER019W]
   Note: model.S(606,483) curated (PR #222)

34. IPS phospholipase C (r_0619)
   H2O + inositol-P-ceramide B' (C26) -> 1D-myo-inositol 3-phosphate + ceramide-2' (C26) + 2 H+  (cytoplasm)
   Genes: ISC1 [YER019W]
   Note: model.S(606,484) curated (PR #222)

35. IPS phospholipase C (r_0620)
   H2O + inositol-P-ceramide B (C24) -> 1D-myo-inositol 3-phosphate + ceramide-2 (C24) + 2 H+  (cytoplasm)
   Genes: ISC1 [YER019W]
   Note: model.S(606,485) curated (PR #222)

36. IPS phospholipase C (r_0621)
   H2O + inositol-P-ceramide B (C26) -> 1D-myo-inositol 3-phosphate + ceramide-2 (C26) + 2 H+  (cytoplasm)
   Genes: ISC1 [YER019W]
   Note: model.S(606,486) curated (PR #222)

37. IPS phospholipase C (r_0622)
   H2O + inositol-P-ceramide C (C24) -> 1D-myo-inositol 3-phosphate + ceramide-3 (C24) + 2 H+  (cytoplasm)
   Genes: ISC1 [YER019W]
   Note: model.S(606,487) curated (PR #222)

38. IPS phospholipase C (r_0623)
   H2O + inositol-P-ceramide C (C26) -> 1D-myo-inositol 3-phosphate + ceramide-3 (C26) + 2 H+  (cytoplasm)
   Genes: ISC1 [YER019W]
   Note: model.S(606,488) curated (PR #222)

39. IPS phospholipase C (r_0624)
   H2O + inositol-P-ceramide D (C24) -> 1D-myo-inositol 3-phosphate + ceramide-4 (C24) + 2 H+  (cytoplasm)
   Genes: ISC1 [YER019W]
   Note: model.S(606,489) curated (PR #222)

40. IPS phospholipase C (r_0625)
   H2O + inositol-P-ceramide D (C26) -> 1D-myo-inositol 3-phosphate + ceramide-4 (C26) + 2 H+  (cytoplasm)
   Genes: ISC1 [YER019W]
   Note: model.S(606,490) curated (PR #222)

41. IPS phospholipase C (r_0626)
   H2O + mannosylinositol phosphorylceramide A (C24) -> ceramide-1 (C24) + mannose-1D-myo-inositol 1-phosphate  (cytoplasm)
   Genes: ISC1 [YER019W]

42. IPS phospholipase C (r_0627)
   H2O + mannosylinositol phosphorylceramide A (C26) -> ceramide-1 (C26) + mannose-1D-myo-inositol 1-phosphate  (cytoplasm)
   Genes: ISC1 [YER019W]

43. IPS phospholipase C (r_0628)
   H2O + mannosylinositol phosphorylceramide B' (C24) -> ceramide-2' (C24) + mannose-1D-myo-inositol 1-phosphate  (cytoplasm)
   Genes: ISC1 [YER019W]

44. IPS phospholipase C (r_0629)
   H2O + mannosylinositol phosphorylceramide B' (C26) -> ceramide-2' (C26) + mannose-1D-myo-inositol 1-phosphate  (cytoplasm)
   Genes: ISC1 [YER019W]

45. IPS phospholipase C (r_0630)
   H2O + mannosylinositol phosphorylceramide B (C24) -> ceramide-2 (C24) + mannose-1D-myo-inositol 1-phosphate  (cytoplasm)
   Genes: ISC1 [YER019W]

46. IPS phospholipase C (r_0631)
   H2O + mannosylinositol phosphorylceramide B (C26) -> ceramide-2 (C26) + mannose-1D-myo-inositol 1-phosphate  (cytoplasm)
   Genes: ISC1 [YER019W]

47. IPS phospholipase C (r_0632)
   H2O + mannosylinositol phosphorylceramide C (C24) -> ceramide-3 (C24) + mannose-1D-myo-inositol 1-phosphate  (cytoplasm)
   Genes: ISC1 [YER019W]

48. IPS phospholipase C (r_0633)
   H2O + mannosylinositol phosphorylceramide C (C26) -> ceramide-3 (C26) + mannose-1D-myo-inositol 1-phosphate  (cytoplasm)
   Genes: ISC1 [YER019W]

49. IPS phospholipase C (r_0634)
   H2O + mannosylinositol phosphorylceramide D (C24) -> ceramide-4 (C24) + mannose-1D-myo-inositol 1-phosphate  (cytoplasm)
   Genes: ISC1 [YER019W]

50. IPS phospholipase C (r_0635)
   H2O + mannosylinositol phosphorylceramide D (C26) -> ceramide-4 (C26) + mannose-1D-myo-inositol 1-phosphate  (cytoplasm)
   Genes: ISC1 [YER019W]

51. IPS phospholipase C (r_0636)
   H2O + inositol phosphomannosylinositol phosphoceramide A (C24) -> ceramide-1 (C24) + mannose-(1D-myo-inositol 1-phosphate)2  (cytoplasm)
   Genes: ISC1 [YER019W]

52. IPS phospholipase C (r_0637)
   H2O + inositol phosphomannosylinositol phosphoceramide A (C26) -> ceramide-1 (C26) + mannose-(1D-myo-inositol 1-phosphate)2  (cytoplasm)
   Genes: ISC1 [YER019W]

53. IPS phospholipase C (r_0638)
   H2O + inositol phosphomannosylinositol phosphoceramide B' (C24) -> ceramide-2' (C24) + mannose-(1D-myo-inositol 1-phosphate)2  (cytoplasm)
   Genes: ISC1 [YER019W]

54. IPS phospholipase C (r_0639)
   H2O + inositol phosphomannosylinositol phosphoceramide B' (C26) -> ceramide-2' (C26) + mannose-(1D-myo-inositol 1-phosphate)2  (cytoplasm)
   Genes: ISC1 [YER019W]

55. IPS phospholipase C (r_0640)
   H2O + inositol phosphomannosylinositol phosphoceramide B (C24) -> ceramide-2 (C24) + mannose-(1D-myo-inositol 1-phosphate)2  (cytoplasm)
   Genes: ISC1 [YER019W]

56. IPS phospholipase C (r_0641)
   H2O + inositol phosphomannosylinositol phosphoceramide B (C26) -> ceramide-2 (C26) + mannose-(1D-myo-inositol 1-phosphate)2  (cytoplasm)
   Genes: ISC1 [YER019W]

57. IPS phospholipase C (r_0642)
   H2O + inositol phosphomannosylinositol phosphoceramide C (C24) -> ceramide-3 (C24) + mannose-(1D-myo-inositol 1-phosphate)2  (cytoplasm)
   Genes: ISC1 [YER019W]

58. IPS phospholipase C (r_0643)
   H2O + inositol phosphomannosylinositol phosphoceramide C (C26) -> ceramide-3 (C26) + mannose-(1D-myo-inositol 1-phosphate)2  (cytoplasm)
   Genes: ISC1 [YER019W]

59. IPS phospholipase C (r_0644)
   H2O + inositol phosphomannosylinositol phosphoceramide D (C24) -> ceramide-4 (C24) + mannose-(1D-myo-inositol 1-phosphate)2  (cytoplasm)
   Genes: ISC1 [YER019W]

60. IPS phospholipase C (r_0645)
   H2O + inositol phosphomannosylinositol phosphoceramide D (C26) -> ceramide-4 (C26) + mannose-(1D-myo-inositol 1-phosphate)2  (cytoplasm)
   Genes: ISC1 [YER019W]

61. IPS phospholipase C (r_0646)
   H2O + inositol-P-ceramide A (C24) -> 1D-myo-inositol 1-phosphate + ceramide-1 (C24) + 2 H+  (cytoplasm)
   Genes: ISC1 [YER019W]
   Note: model.S(602,511) curated (PR #222)

62. IPS phospholipase C (r_0647)
   H2O + inositol-P-ceramide A (C26) -> 1D-myo-inositol 1-phosphate + ceramide-1 (C26) + 2 H+  (cytoplasm)
   Genes: ISC1 [YER019W]
   Note: model.S(602,512) curated (PR #222)

63. IPS phospholipase C (r_0648)
   H2O + inositol-P-ceramide B' (C24) -> 1D-myo-inositol 1-phosphate + ceramide-2' (C24) + 2 H+  (cytoplasm)
   Genes: ISC1 [YER019W]
   Note: model.S(602,513) curated (PR #222)

64. IPS phospholipase C (r_0649)
   H2O + inositol-P-ceramide B' (C26) -> 1D-myo-inositol 1-phosphate + ceramide-2' (C26) + 2 H+  (cytoplasm)
   Genes: ISC1 [YER019W]
   Note: model.S(602,514) curated (PR #222)

65. IPS phospholipase C (r_0650)
   H2O + inositol-P-ceramide B (C24) -> 1D-myo-inositol 1-phosphate + ceramide-2 (C24) + 2 H+  (cytoplasm)
   Genes: ISC1 [YER019W]
   Note: model.S(602,515) curated (PR #222)

66. IPS phospholipase C (r_0651)
   H2O + inositol-P-ceramide B (C26) -> 1D-myo-inositol 1-phosphate + ceramide-2 (C26) + 2 H+  (cytoplasm)
   Genes: ISC1 [YER019W]
   Note: model.S(602,516) curated (PR #222)

67. IPS phospholipase C (r_0652)
   H2O + inositol-P-ceramide C (C24) -> 1D-myo-inositol 1-phosphate + ceramide-3 (C24) + 2 H+  (cytoplasm)
   Genes: ISC1 [YER019W]
   Note: model.S(602,517) curated (PR #222)

68. IPS phospholipase C (r_0653)
   H2O + inositol-P-ceramide C (C26) -> 1D-myo-inositol 1-phosphate + ceramide-3 (C26) + 2 H+  (cytoplasm)
   Genes: ISC1 [YER019W]
   Note: model.S(602,518) curated (PR #222)

69. IPS phospholipase C (r_0654)
   H2O + inositol-P-ceramide D (C24) -> 1D-myo-inositol 1-phosphate + ceramide-4 (C24) + 2 H+  (cytoplasm)
   Genes: ISC1 [YER019W]
   Note: model.S(602,519) curated (PR #222)

70. IPS phospholipase C (r_0655)
   H2O + inositol-P-ceramide D (C26) -> 1D-myo-inositol 1-phosphate + ceramide-4 (C26) + 2 H+  (cytoplasm)
   Genes: ISC1 [YER019W]
   Note: model.S(602,520) curated (PR #222)

71. phytosphingosine synthesis (r_0922)
   H+ + NADPH + oxygen + sphinganine -> H2O + NADP(+) + phytosphingosine  (cytoplasm)
   Genes: SUR2 [YDR297W]
   Note: MetaNetX ID curated (PR #220) | alternative MetaNetX ID MNXR110321 (PR #220)

72. sphingolipid long chain base kinase (phytosphingosine) (r_1006)
   ATP + phytosphingosine -> ADP + H+ + phytosphingosine 1-phosphate  (cytoplasm)
   Genes: LCB5 [YLR260W] or LCB4 [YOR171C]

73. Phytosphingosine phosphate lyase (r_0921)
   phytosphingosine 1-phosphate -> 2-hydroxyhexadecanal + O-phosphoethanolamine  (cytoplasm)
   Genes: DPL1 [YDR294C]

74. sphingolipid long chain base kinase (sphinganine) (r_1007)
   ATP + sphinganine -> ADP + H+ + sphinganine 1-phosphate  (cytoplasm)
   Genes: LCB5 [YLR260W] or LCB4 [YOR171C]

75. sphinganine phosphate lyase (r_1003)
   sphinganine 1-phosphate -> hexadecanal + O-phosphoethanolamine  (cytoplasm)
   Genes: DPL1 [YDR294C]